One subsystem of SRR9220573.asm1 (Gibbons-Lab/2021_microbiome_course_data), a genome-scale metabolic model of an organism or community that the file does not name: 7 reactions and 6 genes.
The model file names no subsystems; reactions are grouped by the subsystem or pathway that their identifiers have in BiGG, VMH, KEGG or MetaCyc, so a group may be only a fragment of its pathway.

1. Fatty acid  CoA ligase  hexadecanoate, EC 6.2.1.3
   ATP + Coenzyme A + Hexadecanoate (n-C16:0) => AMP + Palmitoyl-CoA (n-C16:0CoA) + Diphosphate  (cytosol)
   Genes: k141_20_293 or k141_21_260 or k141_21_80 or k141_36_89 or k141_9_130

2. Fatty acid  CoA ligase  hexadecenoate
   ATP + Coenzyme A + Hexadecenoate (n-C16:1) => AMP + Hexadecenoyl-CoA (n-C16:1CoA) + Diphosphate  (cytosol)
   Genes: k141_20_293 or k141_21_260 or k141_21_80 or k141_9_130

3. Fatty acid  CoA ligase  octadecanoate, EC 6.2.1.3
   ATP + Coenzyme A + Octadecanoate (n-C18:0) => AMP + Diphosphate + Stearoyl-CoA (n-C18:0CoA)  (cytosol)
   Genes: k141_20_293 or k141_21_260 or k141_21_80

4. Fatty acid  CoA ligase  octadecenoate
   ATP + Coenzyme A + Octadecenoate (n-C18:1) => AMP + Octadecenoyl-CoA (n-C18:1CoA) + Diphosphate  (cytosol)
   Genes: k141_20_293 or k141_21_205 or k141_21_260 or k141_21_80 or k141_36_89 or k141_9_130

5. Fatty-acid--CoA ligase
   ATP + Coenzyme A + Vaccenic acid => AMP + Diphosphate + Vaccenyl coenzyme A  (cytosol)
   Genes: k141_20_293

6. Linoleic acid:CoA ligase (AMP-forming), EC 6.2.1.3
   ATP + Coenzyme A + Linoleic acid (all cis C18:2) n-6 => AMP + Linoleic coenzyme A + Diphosphate  (cytosol)
   Genes: k141_20_293 or k141_21_260 or k141_21_80

7. Fatty-acid--CoA ligase (octanoate), EC 6.2.1.3
   ATP + Coenzyme A + Octanoate (n-C8:0) => AMP + Octanoyl-CoA (n-C8:0CoA) + Diphosphate  (cytosol)
   Genes: k141_20_293 or k141_21_260 or k141_21_80 or k141_36_89

Subsystem: Fatty acid activation